Lactobacillus taiwanensis strain 107u (Tjmoutinho/Lactobacillus): Galactose metabolism
Organism: Lactobacillus taiwanensis
15 reactions and 14 genes.
The model file names no subsystems; reactions are grouped by the subsystem or pathway that their identifiers have in BiGG, VMH, KEGG or MetaCyc, so a group may be only a fragment of its pathway.

- UTP + D-Tagatose 6-phosphate ⇌ UDP + H+ + D-Tagatose 1,6-biphosphate in the cytosol. UTP:D-Tagatose 6-phosphate 1-phosphotransferase (EC 2.7.1.11), encoded by 508451_._21_._peg_._439 or 508451_._21_._peg_._440.
- CTP + D-Tagatose 6-phosphate ⇌ H+ + CDP + D-Tagatose 1,6-biphosphate in the cytosol. CTP:D-Tagatose 6-phosphate 1-phosphotransferase (EC 2.7.1.11), encoded by 508451_._21_._peg_._439 or 508451_._21_._peg_._440.
- ATP + D-Tagatose 6-phosphate ⇌ ADP + H+ + D-Tagatose 1,6-biphosphate in the cytosol. ATP:D-tagatose-6-phosphate 1-phosphotransferase (EC 2.7.1.11, 2.7.1.144, 2.7.1.56), encoded by 508451_._21_._peg_._1764 or 508451_._21_._peg_._1275 or (508451_._21_._peg_._439 or 508451_._21_._peg_._440) or 508451_._21_._peg_._890.
- ITP + D-Tagatose 6-phosphate ⇌ H+ + IDP + D-Tagatose 1,6-biphosphate in the cytosol. ITP:D-Tagatose 6-phosphate 1-phosphotransferase (EC 2.7.1.11), encoded by 508451_._21_._peg_._439 or 508451_._21_._peg_._440.
- D-Tagatose 1,6-biphosphate ⇌ Glycerone-phosphate + Glyceraldehyde3-phosphate in the cytosol. D-tagatose 1,6-bisphosphate D-glyceraldehyde-3-phosphate-lyase (glycerone-phosphate-forming) (EC 4.1.2.40), encoded by 508451_._21_._peg_._234.
- UDP-glucose ⇌ UDP-galactose in the cytosol. UDPglucose 4-epimerase (EC 5.1.3.2), encoded by 508451_._21_._peg_._592 or 508451_._21_._peg_._896.
- UDP-galactose ⇌ UDP-D-galacto-1,4-furanose in the cytosol. UDP-D-galactopyranose furanomutase (EC 5.4.99.9), encoded by 508451_._21_._peg_._563.
- UTP + D-Galactose 1-phosphate ⇌ PPi + UDP-galactose in the cytosol. UTP:alpha-D-galactose-1-phosphate uridylyltransferase (EC 2.7.7.10), encoded by 508451_._21_._peg_._1724 or 508451_._21_._peg_._889.
- H2O + Stachyose → Galactose + Melitose in the cytosol. a-galactosidase (stachyose) (EC 3.2.1.22), encoded by 508451_._21_._peg_._1607.
- H2O + Melibiose ⇌ D-Glucose + Galactose in the cytosol. melibiose galactohydrolase (EC 3.2.1.22), encoded by 508451_._21_._peg_._1607.
- ATP + Galactose ⇌ ADP + H+ + D-Galactose 1-phosphate in the cytosol. ATP:D-galactose 1-phosphotransferase (EC 2.7.1.6), encoded by 508451_._21_._peg_._890.
- H2O + Melitose → Sucrose + Galactose in the cytosol. Raffinose galactohydrolase (EC 3.2.1.22), encoded by 508451_._21_._peg_._1607.
- H2O + Sucrose → D-Glucose + D-Fructose in the cytosol. sucrose glucohydrolase (EC 3.2.1.10, 3.2.1.20, 3.2.1.48), encoded by 508451_._21_._peg_._154.
- H2O + Lactose-6-phosphate → beta-D-Glucose + 6-Phospho-D-galactose in the cytosol. Lactose 6-phosphate 6-phosphogalactohydrolase (EC 3.2.1.85), encoded by 508451_._21_._peg_._1831.
- H2O + Manninotriose → Galactose + Melibiose in the cytosol. rxn03838 (EC 3.2.1.22), encoded by 508451_._21_._peg_._1607.